A KEGG organism pathway
Organism: Thermotoga sp. Cell2 (Prokaryotes > Bacteria > Thermotogota > Thermotoga)
The steps and any description are KEGG's general ones. This genome's genes are matched to them by orthology.
Only part of this genome's gene assignments is listed here.

[Reactions]
  Hydrogen sulfide => L-Cysteine. O-Acetyl-L-serine + Hydrogen sulfide <=> L-Cysteine + Acetate (R00897, EC 2.5.1.47). Catalysed by cysteine synthase: CELL2_01385.

The pathway described above: Sulfur cycle - Thermotoga sp. Cell2
KEGG pathway thz01320
Class: Pathway map

[Modules complete in this genome]
  Cysteine biosynthesis, serine => cysteine (M00021)
